One subsystem of Model Exported from COBRA Toolbox (emilpaulitz/PCM), a genome-scale metabolic model of an organism or community that the file does not name: 5926 reactions and 125 genes (part 162 of 225).

4457. photosystem II, EC 1.10.3.9
   2 H2O, water [chloroplast] + 4 H+, proton [chloroplast] + 4 Photon [chloroplast] + 2 Plastoquinone-9 [chloroplast] + 0.00847227 prot_G00024 [chloroplast] + 0.00585607 prot_G00137 [chloroplast] + 0.00852701 prot_G00232 [chloroplast] + 0.0043989 prot_G00284 [chloroplast] + 0.00411388 prot_G00503 [chloroplast] + 0.00354605 prot_G00579 [chloroplast] + 0.00334461 prot_G00816 [chloroplast] + 0.00721216 prot_G01079 [chloroplast] + 0.0106338 prot_G01365 [chloroplast] + 0.0118793 prot_G01589 [chloroplast] + 0.0266649 prot_G01696 [chloroplast] + 0.0033811 prot_G01740 [chloroplast] + 0.0167511 prot_G01767 [chloroplast] + 0.0144323 prot_P56761 [chloroplast] + 0.00342562 prot_P56779 [chloroplast] + 0.00150243 prot_P56781 [chloroplast] + 0.0025454 prot_P56782 [chloroplast] + 0.00239724 prot_P56790 [chloroplast] + 0.00163125 prot_P60129 [chloroplast] + 0.00139477 prot_P61839 [chloroplast] + 0.00161446 prot_P62095 [chloroplast] + 0.00152104 prot_P62100 [chloroplast] + 0.00138054 prot_P62109 [chloroplast] + 0.00172321 prot_P62113 [chloroplast] -> O2, oxygen [chloroplast] + 4 H+, proton [thylakoidLumen] + 2 Plastoquinol-9 [chloroplast]
   Genes: ATTanz_1_CG10300 and ATTanz_1_CG10590 and ATTanz_1_CG11160 and ATTanz_1_CG11350 and ATTanz_1_1G15490 and ATTanz_1_1G42390 and ATTanz_1_1G59910 and ATTanz_1_1G70640 and ATTanz_1_2G14190 and ATTanz_1_2G29960 and ATTanz_1_3G30260 and ATTanz_1_4G28350 and ATTanz_1_5G66040 and AtCg00070 and AtCg00080 and AtCg00220 and AtCg00270 and AtCg00300 and AtCg00550 and AtCg00560 and AtCg00570 and AtCg00580 and AtCg00690 and AtCg00700
   KEGG R09503; MetaNetX MNXR112923

4458. photosystem II, EC 1.10.3.9
   2 H2O, water [chloroplast] + 4 H+, proton [chloroplast] + 4 Photon [chloroplast] + 2 Plastoquinone-9 [chloroplast] + 0.00847227 prot_G00024 [chloroplast] + 0.00585607 prot_G00137 [chloroplast] + 0.00852701 prot_G00232 [chloroplast] + 0.0043989 prot_G00284 [chloroplast] + 0.00411388 prot_G00503 [chloroplast] + 0.00354605 prot_G00579 [chloroplast] + 0.0105973 prot_G00800 [chloroplast] + 0.00334461 prot_G00816 [chloroplast] + 0.00747528 prot_G01199 [chloroplast] + 0.0118793 prot_G01575 [chloroplast] + 0.0266649 prot_G01696 [chloroplast] + 0.0033811 prot_G01765 [chloroplast] + 0.0167511 prot_G01767 [chloroplast] + 0.0144323 prot_P56761 [chloroplast] + 0.00342562 prot_P56779 [chloroplast] + 0.00150243 prot_P56781 [chloroplast] + 0.0025454 prot_P56782 [chloroplast] + 0.00239724 prot_P56790 [chloroplast] + 0.00163125 prot_P60129 [chloroplast] + 0.00139477 prot_P61839 [chloroplast] + 0.00161446 prot_P62095 [chloroplast] + 0.00152104 prot_P62100 [chloroplast] + 0.00138054 prot_P62109 [chloroplast] + 0.00172321 prot_P62113 [chloroplast] -> O2, oxygen [chloroplast] + 4 H+, proton [thylakoidLumen] + 2 Plastoquinol-9 [chloroplast]
   Genes: ATTanz_1_CG10110 and ATTanz_1_CG10590 and ATTanz_1_CG11350 and ATTanz_1_CG11360 and ATTanz_1_1G15490 and ATTanz_1_1G42390 and ATTanz_1_1G59910 and ATTanz_1_1G70640 and ATTanz_1_2G14190 and ATTanz_1_2G29960 and ATTanz_1_3G30260 and ATTanz_1_3G46540 and ATTanz_1_4G14150 and AtCg00070 and AtCg00080 and AtCg00220 and AtCg00270 and AtCg00300 and AtCg00550 and AtCg00560 and AtCg00570 and AtCg00580 and AtCg00690 and AtCg00700
   KEGG R09503; MetaNetX MNXR112923

4459. photosystem II, EC 1.10.3.9
   2 H2O, water [chloroplast] + 4 H+, proton [chloroplast] + 4 Photon [chloroplast] + 2 Plastoquinone-9 [chloroplast] + 0.00847227 prot_G00024 [chloroplast] + 0.00585607 prot_G00137 [chloroplast] + 0.00852701 prot_G00232 [chloroplast] + 0.0043989 prot_G00284 [chloroplast] + 0.00411388 prot_G00503 [chloroplast] + 0.00354605 prot_G00579 [chloroplast] + 0.0105973 prot_G00800 [chloroplast] + 0.00334461 prot_G00816 [chloroplast] + 0.00747528 prot_G01199 [chloroplast] + 0.0118793 prot_G01575 [chloroplast] + 0.0033811 prot_G01664 [chloroplast] + 0.0266649 prot_G01696 [chloroplast] + 0.0170967 prot_G01731 [chloroplast] + 0.0144323 prot_P56761 [chloroplast] + 0.00342562 prot_P56779 [chloroplast] + 0.00150243 prot_P56781 [chloroplast] + 0.0025454 prot_P56782 [chloroplast] + 0.00239724 prot_P56790 [chloroplast] + 0.00163125 prot_P60129 [chloroplast] + 0.00139477 prot_P61839 [chloroplast] + 0.00161446 prot_P62095 [chloroplast] + 0.00152104 prot_P62100 [chloroplast] + 0.00138054 prot_P62109 [chloroplast] + 0.00172321 prot_P62113 [chloroplast] -> O2, oxygen [chloroplast] + 4 H+, proton [thylakoidLumen] + 2 Plastoquinol-9 [chloroplast]
   Genes: ATTanz_1_CG10110 and ATTanz_1_CG10590 and ATTanz_1_CG11260 and ATTanz_1_CG11450 and ATTanz_1_1G15490 and ATTanz_1_1G42390 and ATTanz_1_1G59910 and ATTanz_1_1G70640 and ATTanz_1_2G14190 and ATTanz_1_2G29960 and ATTanz_1_3G30260 and ATTanz_1_3G46540 and ATTanz_1_4G14150 and AtCg00070 and AtCg00080 and AtCg00220 and AtCg00270 and AtCg00300 and AtCg00550 and AtCg00560 and AtCg00570 and AtCg00580 and AtCg00690 and AtCg00700
   KEGG R09503; MetaNetX MNXR112923

4460. photosystem II, EC 1.10.3.9
   2 H2O, water [chloroplast] + 4 H+, proton [chloroplast] + 4 Photon [chloroplast] + 2 Plastoquinone-9 [chloroplast] + 0.00847227 prot_G00024 [chloroplast] + 0.00585607 prot_G00137 [chloroplast] + 0.00852701 prot_G00232 [chloroplast] + 0.0043989 prot_G00284 [chloroplast] + 0.00411388 prot_G00503 [chloroplast] + 0.00354605 prot_G00579 [chloroplast] + 0.0105973 prot_G00800 [chloroplast] + 0.00334461 prot_G00816 [chloroplast] + 0.00747528 prot_G01199 [chloroplast] + 0.0118793 prot_G01575 [chloroplast] + 0.0170967 prot_G01673 [chloroplast] + 0.0266649 prot_G01696 [chloroplast] + 0.0033811 prot_G01722 [chloroplast] + 0.0144323 prot_P56761 [chloroplast] + 0.00342562 prot_P56779 [chloroplast] + 0.00150243 prot_P56781 [chloroplast] + 0.0025454 prot_P56782 [chloroplast] + 0.00239724 prot_P56790 [chloroplast] + 0.00163125 prot_P60129 [chloroplast] + 0.00139477 prot_P61839 [chloroplast] + 0.00161446 prot_P62095 [chloroplast] + 0.00152104 prot_P62100 [chloroplast] + 0.00138054 prot_P62109 [chloroplast] + 0.00172321 prot_P62113 [chloroplast] -> O2, oxygen [chloroplast] + 4 H+, proton [thylakoidLumen] + 2 Plastoquinol-9 [chloroplast]
   Genes: ATTanz_1_CG10110 and ATTanz_1_CG10590 and ATTanz_1_CG11250 and ATTanz_1_CG11460 and ATTanz_1_1G15490 and ATTanz_1_1G42390 and ATTanz_1_1G59910 and ATTanz_1_1G70640 and ATTanz_1_2G14190 and ATTanz_1_2G29960 and ATTanz_1_3G30260 and ATTanz_1_3G46540 and ATTanz_1_4G14150 and AtCg00070 and AtCg00080 and AtCg00220 and AtCg00270 and AtCg00300 and AtCg00550 and AtCg00560 and AtCg00570 and AtCg00580 and AtCg00690 and AtCg00700
   KEGG R09503; MetaNetX MNXR112923

4461. photosystem II, EC 1.10.3.9
   2 H2O, water [chloroplast] + 4 H+, proton [chloroplast] + 4 Photon [chloroplast] + 2 Plastoquinone-9 [chloroplast] + 0.00847227 prot_G00024 [chloroplast] + 0.00585607 prot_G00137 [chloroplast] + 0.00852701 prot_G00232 [chloroplast] + 0.0043989 prot_G00284 [chloroplast] + 0.00411388 prot_G00503 [chloroplast] + 0.00354605 prot_G00579 [chloroplast] + 0.0105973 prot_G00800 [chloroplast] + 0.00334461 prot_G00816 [chloroplast] + 0.00747528 prot_G01199 [chloroplast] + 0.0106965 prot_G01588 [chloroplast] + 0.0170967 prot_G01639 [chloroplast] + 0.0033811 prot_G01684 [chloroplast] + 0.0266649 prot_G01698 [chloroplast] + 0.0144323 prot_P56761 [chloroplast] + 0.00342562 prot_P56779 [chloroplast] + 0.00150243 prot_P56781 [chloroplast] + 0.0025454 prot_P56782 [chloroplast] + 0.00239724 prot_P56790 [chloroplast] + 0.00163125 prot_P60129 [chloroplast] + 0.00139477 prot_P61839 [chloroplast] + 0.00161446 prot_P62095 [chloroplast] + 0.00152104 prot_P62100 [chloroplast] + 0.00138054 prot_P62109 [chloroplast] + 0.00172321 prot_P62113 [chloroplast] -> O2, oxygen [chloroplast] + 4 H+, proton [thylakoidLumen] + 2 Plastoquinol-9 [chloroplast]
   Genes: ATTanz_1_CG10360 and ATTanz_1_CG10540 and ATTanz_1_CG10930 and ATTanz_1_CG11570 and ATTanz_1_1G15490 and ATTanz_1_1G42390 and ATTanz_1_1G59910 and ATTanz_1_1G70640 and ATTanz_1_2G14190 and ATTanz_1_2G29960 and ATTanz_1_3G30260 and ATTanz_1_3G46540 and ATTanz_1_4G14150 and AtCg00070 and AtCg00080 and AtCg00220 and AtCg00270 and AtCg00300 and AtCg00550 and AtCg00560 and AtCg00570 and AtCg00580 and AtCg00690 and AtCg00700
   KEGG R09503; MetaNetX MNXR112923

4462. photosystem II, EC 1.10.3.9
   2 H2O, water [chloroplast] + 4 H+, proton [chloroplast] + 4 Photon [chloroplast] + 2 Plastoquinone-9 [chloroplast] + 0.00847227 prot_G00024 [chloroplast] + 0.00585607 prot_G00137 [chloroplast] + 0.00852701 prot_G00232 [chloroplast] + 0.0043989 prot_G00284 [chloroplast] + 0.00411388 prot_G00503 [chloroplast] + 0.00354605 prot_G00579 [chloroplast] + 0.0105973 prot_G00800 [chloroplast] + 0.00334461 prot_G00816 [chloroplast] + 0.00747528 prot_G01199 [chloroplast] + 0.0106965 prot_G01588 [chloroplast] + 0.0033811 prot_G01664 [chloroplast] + 0.0167511 prot_G01767 [chloroplast] + 0.014829 prot_G01779 [chloroplast] + 0.0144323 prot_P56761 [chloroplast] + 0.00342562 prot_P56779 [chloroplast] + 0.00150243 prot_P56781 [chloroplast] + 0.0025454 prot_P56782 [chloroplast] + 0.00239724 prot_P56790 [chloroplast] + 0.00163125 prot_P60129 [chloroplast] + 0.00139477 prot_P61839 [chloroplast] + 0.00161446 prot_P62095 [chloroplast] + 0.00152104 prot_P62100 [chloroplast] + 0.00138054 prot_P62109 [chloroplast] + 0.00172321 prot_P62113 [chloroplast] -> O2, oxygen [chloroplast] + 4 H+, proton [thylakoidLumen] + 2 Plastoquinol-9 [chloroplast]
   Genes: ATTanz_1_CG10360 and ATTanz_1_CG10430 and ATTanz_1_CG11260 and ATTanz_1_CG11350 and ATTanz_1_1G15490 and ATTanz_1_1G42390 and ATTanz_1_1G59910 and ATTanz_1_1G70640 and ATTanz_1_2G14190 and ATTanz_1_2G29960 and ATTanz_1_3G30260 and ATTanz_1_3G46540 and ATTanz_1_4G14150 and AtCg00070 and AtCg00080 and AtCg00220 and AtCg00270 and AtCg00300 and AtCg00550 and AtCg00560 and AtCg00570 and AtCg00580 and AtCg00690 and AtCg00700
   KEGG R09503; MetaNetX MNXR112923

4463. photosystem II, EC 1.10.3.9
   2 H2O, water [chloroplast] + 4 H+, proton [chloroplast] + 4 Photon [chloroplast] + 2 Plastoquinone-9 [chloroplast] + 0.00847227 prot_G00024 [chloroplast] + 0.00585607 prot_G00137 [chloroplast] + 0.00852701 prot_G00232 [chloroplast] + 0.0043989 prot_G00284 [chloroplast] + 0.00411388 prot_G00503 [chloroplast] + 0.00354605 prot_G00579 [chloroplast] + 0.0105973 prot_G00800 [chloroplast] + 0.00334461 prot_G00816 [chloroplast] + 0.00747528 prot_G01199 [chloroplast] + 0.0106965 prot_G01588 [chloroplast] + 0.0170967 prot_G01673 [chloroplast] + 0.0033811 prot_G01765 [chloroplast] + 0.014829 prot_G01779 [chloroplast] + 0.0144323 prot_P56761 [chloroplast] + 0.00342562 prot_P56779 [chloroplast] + 0.00150243 prot_P56781 [chloroplast] + 0.0025454 prot_P56782 [chloroplast] + 0.00239724 prot_P56790 [chloroplast] + 0.00163125 prot_P60129 [chloroplast] + 0.00139477 prot_P61839 [chloroplast] + 0.00161446 prot_P62095 [chloroplast] + 0.00152104 prot_P62100 [chloroplast] + 0.00138054 prot_P62109 [chloroplast] + 0.00172321 prot_P62113 [chloroplast] -> O2, oxygen [chloroplast] + 4 H+, proton [thylakoidLumen] + 2 Plastoquinol-9 [chloroplast]
   Genes: ATTanz_1_CG10360 and ATTanz_1_CG10430 and ATTanz_1_CG11250 and ATTanz_1_CG11360 and ATTanz_1_1G15490 and ATTanz_1_1G42390 and ATTanz_1_1G59910 and ATTanz_1_1G70640 and ATTanz_1_2G14190 and ATTanz_1_2G29960 and ATTanz_1_3G30260 and ATTanz_1_3G46540 and ATTanz_1_4G14150 and AtCg00070 and AtCg00080 and AtCg00220 and AtCg00270 and AtCg00300 and AtCg00550 and AtCg00560 and AtCg00570 and AtCg00580 and AtCg00690 and AtCg00700
   KEGG R09503; MetaNetX MNXR112923

4464. photosystem II, EC 1.10.3.9
   2 H2O, water [chloroplast] + 4 H+, proton [chloroplast] + 4 Photon [chloroplast] + 2 Plastoquinone-9 [chloroplast] + 0.00847227 prot_G00024 [chloroplast] + 0.00585607 prot_G00137 [chloroplast] + 0.00852701 prot_G00232 [chloroplast] + 0.0043989 prot_G00284 [chloroplast] + 0.00411388 prot_G00503 [chloroplast] + 0.00354605 prot_G00579 [chloroplast] + 0.0105973 prot_G00800 [chloroplast] + 0.00334461 prot_G00816 [chloroplast] + 0.00747528 prot_G01199 [chloroplast] + 0.0106965 prot_G01588 [chloroplast] + 0.0170967 prot_G01731 [chloroplast] + 0.0033811 prot_G01740 [chloroplast] + 0.014829 prot_G01779 [chloroplast] + 0.0144323 prot_P56761 [chloroplast] + 0.00342562 prot_P56779 [chloroplast] + 0.00150243 prot_P56781 [chloroplast] + 0.0025454 prot_P56782 [chloroplast] + 0.00239724 prot_P56790 [chloroplast] + 0.00163125 prot_P60129 [chloroplast] + 0.00139477 prot_P61839 [chloroplast] + 0.00161446 prot_P62095 [chloroplast] + 0.00152104 prot_P62100 [chloroplast] + 0.00138054 prot_P62109 [chloroplast] + 0.00172321 prot_P62113 [chloroplast] -> O2, oxygen [chloroplast] + 4 H+, proton [thylakoidLumen] + 2 Plastoquinol-9 [chloroplast]
   Genes: ATTanz_1_CG10360 and ATTanz_1_CG10430 and ATTanz_1_CG11160 and ATTanz_1_CG11450 and ATTanz_1_1G15490 and ATTanz_1_1G42390 and ATTanz_1_1G59910 and ATTanz_1_1G70640 and ATTanz_1_2G14190 and ATTanz_1_2G29960 and ATTanz_1_3G30260 and ATTanz_1_3G46540 and ATTanz_1_4G14150 and AtCg00070 and AtCg00080 and AtCg00220 and AtCg00270 and AtCg00300 and AtCg00550 and AtCg00560 and AtCg00570 and AtCg00580 and AtCg00690 and AtCg00700
   KEGG R09503; MetaNetX MNXR112923

4465. photosystem II, EC 1.10.3.9
   2 H2O, water [chloroplast] + 4 H+, proton [chloroplast] + 4 Photon [chloroplast] + 2 Plastoquinone-9 [chloroplast] + 0.00847227 prot_G00024 [chloroplast] + 0.00585607 prot_G00137 [chloroplast] + 0.00852701 prot_G00232 [chloroplast] + 0.0043989 prot_G00284 [chloroplast] + 0.00411388 prot_G00503 [chloroplast] + 0.00354605 prot_G00579 [chloroplast] + 0.0105973 prot_G00800 [chloroplast] + 0.00334461 prot_G00816 [chloroplast] + 0.00747528 prot_G01199 [chloroplast] + 0.0106965 prot_G01588 [chloroplast] + 0.0170967 prot_G01717 [chloroplast] + 0.0033811 prot_G01722 [chloroplast] + 0.014829 prot_G01779 [chloroplast] + 0.0144323 prot_P56761 [chloroplast] + 0.00342562 prot_P56779 [chloroplast] + 0.00150243 prot_P56781 [chloroplast] + 0.0025454 prot_P56782 [chloroplast] + 0.00239724 prot_P56790 [chloroplast] + 0.00163125 prot_P60129 [chloroplast] + 0.00139477 prot_P61839 [chloroplast] + 0.00161446 prot_P62095 [chloroplast] + 0.00152104 prot_P62100 [chloroplast] + 0.00138054 prot_P62109 [chloroplast] + 0.00172321 prot_P62113 [chloroplast] -> O2, oxygen [chloroplast] + 4 H+, proton [thylakoidLumen] + 2 Plastoquinol-9 [chloroplast]
   Genes: ATTanz_1_CG10360 and ATTanz_1_CG10430 and ATTanz_1_CG11150 and ATTanz_1_CG11460 and ATTanz_1_1G15490 and ATTanz_1_1G42390 and ATTanz_1_1G59910 and ATTanz_1_1G70640 and ATTanz_1_2G14190 and ATTanz_1_2G29960 and ATTanz_1_3G30260 and ATTanz_1_3G46540 and ATTanz_1_4G14150 and AtCg00070 and AtCg00080 and AtCg00220 and AtCg00270 and AtCg00300 and AtCg00550 and AtCg00560 and AtCg00570 and AtCg00580 and AtCg00690 and AtCg00700
   KEGG R09503; MetaNetX MNXR112923

4466. photosystem II, EC 1.10.3.9
   2 H2O, water [chloroplast] + 4 H+, proton [chloroplast] + 4 Photon [chloroplast] + 2 Plastoquinone-9 [chloroplast] + 0.00847227 prot_G00024 [chloroplast] + 0.00585607 prot_G00137 [chloroplast] + 0.00852701 prot_G00232 [chloroplast] + 0.0043989 prot_G00284 [chloroplast] + 0.00411388 prot_G00503 [chloroplast] + 0.00354605 prot_G00579 [chloroplast] + 0.0105973 prot_G00800 [chloroplast] + 0.00334461 prot_G00816 [chloroplast] + 0.00747528 prot_G01199 [chloroplast] + 0.0118793 prot_G01589 [chloroplast] + 0.0033811 prot_G01664 [chloroplast] + 0.0170967 prot_G01673 [chloroplast] + 0.0266649 prot_G01696 [chloroplast] + 0.0144323 prot_P56761 [chloroplast] + 0.00342562 prot_P56779 [chloroplast] + 0.00150243 prot_P56781 [chloroplast] + 0.0025454 prot_P56782 [chloroplast] + 0.00239724 prot_P56790 [chloroplast] + 0.00163125 prot_P60129 [chloroplast] + 0.00139477 prot_P61839 [chloroplast] + 0.00161446 prot_P62095 [chloroplast] + 0.00152104 prot_P62100 [chloroplast] + 0.00138054 prot_P62109 [chloroplast] + 0.00172321 prot_P62113 [chloroplast] -> O2, oxygen [chloroplast] + 4 H+, proton [thylakoidLumen] + 2 Plastoquinol-9 [chloroplast]
   Genes: ATTanz_1_CG10300 and ATTanz_1_CG10590 and ATTanz_1_CG11250 and ATTanz_1_CG11260 and ATTanz_1_1G15490 and ATTanz_1_1G42390 and ATTanz_1_1G59910 and ATTanz_1_1G70640 and ATTanz_1_2G14190 and ATTanz_1_2G29960 and ATTanz_1_3G30260 and ATTanz_1_3G46540 and ATTanz_1_4G14150 and AtCg00070 and AtCg00080 and AtCg00220 and AtCg00270 and AtCg00300 and AtCg00550 and AtCg00560 and AtCg00570 and AtCg00580 and AtCg00690 and AtCg00700
   KEGG R09503; MetaNetX MNXR112923

4467. photosystem II, EC 1.10.3.9
   2 H2O, water [chloroplast] + 4 H+, proton [chloroplast] + 4 Photon [chloroplast] + 2 Plastoquinone-9 [chloroplast] + 0.00847227 prot_G00024 [chloroplast] + 0.00585607 prot_G00137 [chloroplast] + 0.00852701 prot_G00232 [chloroplast] + 0.0043989 prot_G00284 [chloroplast] + 0.00411388 prot_G00503 [chloroplast] + 0.00354605 prot_G00579 [chloroplast] + 0.0105973 prot_G00800 [chloroplast] + 0.00334461 prot_G00816 [chloroplast] + 0.00747528 prot_G01199 [chloroplast] + 0.0118793 prot_G01589 [chloroplast] + 0.0266649 prot_G01696 [chloroplast] + 0.0033811 prot_G01740 [chloroplast] + 0.0167511 prot_G01767 [chloroplast] + 0.0144323 prot_P56761 [chloroplast] + 0.00342562 prot_P56779 [chloroplast] + 0.00150243 prot_P56781 [chloroplast] + 0.0025454 prot_P56782 [chloroplast] + 0.00239724 prot_P56790 [chloroplast] + 0.00163125 prot_P60129 [chloroplast] + 0.00139477 prot_P61839 [chloroplast] + 0.00161446 prot_P62095 [chloroplast] + 0.00152104 prot_P62100 [chloroplast] + 0.00138054 prot_P62109 [chloroplast] + 0.00172321 prot_P62113 [chloroplast] -> O2, oxygen [chloroplast] + 4 H+, proton [thylakoidLumen] + 2 Plastoquinol-9 [chloroplast]
   Genes: ATTanz_1_CG10300 and ATTanz_1_CG10590 and ATTanz_1_CG11160 and ATTanz_1_CG11350 and ATTanz_1_1G15490 and ATTanz_1_1G42390 and ATTanz_1_1G59910 and ATTanz_1_1G70640 and ATTanz_1_2G14190 and ATTanz_1_2G29960 and ATTanz_1_3G30260 and ATTanz_1_3G46540 and ATTanz_1_4G14150 and AtCg00070 and AtCg00080 and AtCg00220 and AtCg00270 and AtCg00300 and AtCg00550 and AtCg00560 and AtCg00570 and AtCg00580 and AtCg00690 and AtCg00700
   KEGG R09503; MetaNetX MNXR112923

4468. photosystem II, EC 1.10.3.9
   2 H2O, water [chloroplast] + 4 H+, proton [chloroplast] + 4 Photon [chloroplast] + 2 Plastoquinone-9 [chloroplast] + 0.00847227 prot_G00024 [chloroplast] + 0.00585607 prot_G00137 [chloroplast] + 0.00852701 prot_G00232 [chloroplast] + 0.0043989 prot_G00284 [chloroplast] + 0.00411388 prot_G00503 [chloroplast] + 0.00354605 prot_G00579 [chloroplast] + 0.00334461 prot_G00816 [chloroplast] + 0.00721216 prot_G01079 [chloroplast] + 0.0106338 prot_G01365 [chloroplast] + 0.0118793 prot_G01589 [chloroplast] + 0.0266649 prot_G01696 [chloroplast] + 0.0170967 prot_G01717 [chloroplast] + 0.0033811 prot_G01765 [chloroplast] + 0.0144323 prot_P56761 [chloroplast] + 0.00342562 prot_P56779 [chloroplast] + 0.00150243 prot_P56781 [chloroplast] + 0.0025454 prot_P56782 [chloroplast] + 0.00239724 prot_P56790 [chloroplast] + 0.00163125 prot_P60129 [chloroplast] + 0.00139477 prot_P61839 [chloroplast] + 0.00161446 prot_P62095 [chloroplast] + 0.00152104 prot_P62100 [chloroplast] + 0.00138054 prot_P62109 [chloroplast] + 0.00172321 prot_P62113 [chloroplast] -> O2, oxygen [chloroplast] + 4 H+, proton [thylakoidLumen] + 2 Plastoquinol-9 [chloroplast]
   Genes: ATTanz_1_CG10300 and ATTanz_1_CG10590 and ATTanz_1_CG11150 and ATTanz_1_CG11360 and ATTanz_1_1G15490 and ATTanz_1_1G42390 and ATTanz_1_1G59910 and ATTanz_1_1G70640 and ATTanz_1_2G14190 and ATTanz_1_2G29960 and ATTanz_1_3G30260 and ATTanz_1_4G28350 and ATTanz_1_5G66040 and AtCg00070 and AtCg00080 and AtCg00220 and AtCg00270 and AtCg00300 and AtCg00550 and AtCg00560 and AtCg00570 and AtCg00580 and AtCg00690 and AtCg00700
   KEGG R09503; MetaNetX MNXR112923

4469. photosystem II, EC 1.10.3.9
   2 H2O, water [chloroplast] + 4 H+, proton [chloroplast] + 4 Photon [chloroplast] + 2 Plastoquinone-9 [chloroplast] + 0.00847227 prot_G00024 [chloroplast] + 0.00585607 prot_G00137 [chloroplast] + 0.00852701 prot_G00232 [chloroplast] + 0.0043989 prot_G00284 [chloroplast] + 0.00411388 prot_G00503 [chloroplast] + 0.00354605 prot_G00579 [chloroplast] + 0.0105973 prot_G00800 [chloroplast] + 0.00334461 prot_G00816 [chloroplast] + 0.00747528 prot_G01199 [chloroplast] + 0.0118793 prot_G01589 [chloroplast] + 0.0266649 prot_G01696 [chloroplast] + 0.0170967 prot_G01717 [chloroplast] + 0.0033811 prot_G01765 [chloroplast] + 0.0144323 prot_P56761 [chloroplast] + 0.00342562 prot_P56779 [chloroplast] + 0.00150243 prot_P56781 [chloroplast] + 0.0025454 prot_P56782 [chloroplast] + 0.00239724 prot_P56790 [chloroplast] + 0.00163125 prot_P60129 [chloroplast] + 0.00139477 prot_P61839 [chloroplast] + 0.00161446 prot_P62095 [chloroplast] + 0.00152104 prot_P62100 [chloroplast] + 0.00138054 prot_P62109 [chloroplast] + 0.00172321 prot_P62113 [chloroplast] -> O2, oxygen [chloroplast] + 4 H+, proton [thylakoidLumen] + 2 Plastoquinol-9 [chloroplast]
   Genes: ATTanz_1_CG10300 and ATTanz_1_CG10590 and ATTanz_1_CG11150 and ATTanz_1_CG11360 and ATTanz_1_1G15490 and ATTanz_1_1G42390 and ATTanz_1_1G59910 and ATTanz_1_1G70640 and ATTanz_1_2G14190 and ATTanz_1_2G29960 and ATTanz_1_3G30260 and ATTanz_1_3G46540 and ATTanz_1_4G14150 and AtCg00070 and AtCg00080 and AtCg00220 and AtCg00270 and AtCg00300 and AtCg00550 and AtCg00560 and AtCg00570 and AtCg00580 and AtCg00690 and AtCg00700
   KEGG R09503; MetaNetX MNXR112923

4470. photosystem II, EC 1.10.3.9
   2 H2O, water [chloroplast] + 4 H+, proton [chloroplast] + 4 Photon [chloroplast] + 2 Plastoquinone-9 [chloroplast] + 0.00847227 prot_G00024 [chloroplast] + 0.00585607 prot_G00137 [chloroplast] + 0.00852701 prot_G00232 [chloroplast] + 0.0043989 prot_G00284 [chloroplast] + 0.00411388 prot_G00503 [chloroplast] + 0.00354605 prot_G00579 [chloroplast] + 0.0105973 prot_G00800 [chloroplast] + 0.00334461 prot_G00816 [chloroplast] + 0.00747528 prot_G01199 [chloroplast] + 0.0118793 prot_G01589 [chloroplast] + 0.0170967 prot_G01601 [chloroplast] + 0.0266649 prot_G01619 [chloroplast] + 0.0033811 prot_G01684 [chloroplast] + 0.0144323 prot_P56761 [chloroplast] + 0.00342562 prot_P56779 [chloroplast] + 0.00150243 prot_P56781 [chloroplast] + 0.0025454 prot_P56782 [chloroplast] + 0.00239724 prot_P56790 [chloroplast] + 0.00163125 prot_P60129 [chloroplast] + 0.00139477 prot_P61839 [chloroplast] + 0.00161446 prot_P62095 [chloroplast] + 0.00152104 prot_P62100 [chloroplast] + 0.00138054 prot_P62109 [chloroplast] + 0.00172321 prot_P62113 [chloroplast] -> O2, oxygen [chloroplast] + 4 H+, proton [thylakoidLumen] + 2 Plastoquinol-9 [chloroplast]
   Genes: ATTanz_1_CG10300 and ATTanz_1_CG10500 and ATTanz_1_CG11030 and ATTanz_1_CG11570 and ATTanz_1_1G15490 and ATTanz_1_1G42390 and ATTanz_1_1G59910 and ATTanz_1_1G70640 and ATTanz_1_2G14190 and ATTanz_1_2G29960 and ATTanz_1_3G30260 and ATTanz_1_3G46540 and ATTanz_1_4G14150 and AtCg00070 and AtCg00080 and AtCg00220 and AtCg00270 and AtCg00300 and AtCg00550 and AtCg00560 and AtCg00570 and AtCg00580 and AtCg00690 and AtCg00700
   KEGG R09503; MetaNetX MNXR112923

4471. photosystem II, EC 1.10.3.9
   2 H2O, water [chloroplast] + 4 H+, proton [chloroplast] + 4 Photon [chloroplast] + 2 Plastoquinone-9 [chloroplast] + 0.00847227 prot_G00024 [chloroplast] + 0.00585607 prot_G00137 [chloroplast] + 0.00852701 prot_G00232 [chloroplast] + 0.0043989 prot_G00284 [chloroplast] + 0.00411388 prot_G00503 [chloroplast] + 0.00354605 prot_G00579 [chloroplast] + 0.0105973 prot_G00800 [chloroplast] + 0.00334461 prot_G00816 [chloroplast] + 0.00747528 prot_G01199 [chloroplast] + 0.0266649 prot_G01619 [chloroplast] + 0.0118793 prot_G01706 [chloroplast] + 0.0033811 prot_G01765 [chloroplast] + 0.0167511 prot_G01767 [chloroplast] + 0.0144323 prot_P56761 [chloroplast] + 0.00342562 prot_P56779 [chloroplast] + 0.00150243 prot_P56781 [chloroplast] + 0.0025454 prot_P56782 [chloroplast] + 0.00239724 prot_P56790 [chloroplast] + 0.00163125 prot_P60129 [chloroplast] + 0.00139477 prot_P61839 [chloroplast] + 0.00161446 prot_P62095 [chloroplast] + 0.00152104 prot_P62100 [chloroplast] + 0.00138054 prot_P62109 [chloroplast] + 0.00172321 prot_P62113 [chloroplast] -> O2, oxygen [chloroplast] + 4 H+, proton [thylakoidLumen] + 2 Plastoquinol-9 [chloroplast]
   Genes: ATTanz_1_CG10190 and ATTanz_1_CG10500 and ATTanz_1_CG11350 and ATTanz_1_CG11360 and ATTanz_1_1G15490 and ATTanz_1_1G42390 and ATTanz_1_1G59910 and ATTanz_1_1G70640 and ATTanz_1_2G14190 and ATTanz_1_2G29960 and ATTanz_1_3G30260 and ATTanz_1_3G46540 and ATTanz_1_4G14150 and AtCg00070 and AtCg00080 and AtCg00220 and AtCg00270 and AtCg00300 and AtCg00550 and AtCg00560 and AtCg00570 and AtCg00580 and AtCg00690 and AtCg00700
   KEGG R09503; MetaNetX MNXR112923

4472. photosystem II, EC 1.10.3.9
   2 H2O, water [chloroplast] + 4 H+, proton [chloroplast] + 4 Photon [chloroplast] + 2 Plastoquinone-9 [chloroplast] + 0.00847227 prot_G00024 [chloroplast] + 0.00585607 prot_G00137 [chloroplast] + 0.00852701 prot_G00232 [chloroplast] + 0.0043989 prot_G00284 [chloroplast] + 0.00411388 prot_G00503 [chloroplast] + 0.00354605 prot_G00579 [chloroplast] + 0.0105973 prot_G00800 [chloroplast] + 0.00334461 prot_G00816 [chloroplast] + 0.00747528 prot_G01199 [chloroplast] + 0.0266649 prot_G01619 [chloroplast] + 0.0033811 prot_G01664 [chloroplast] + 0.0118793 prot_G01706 [chloroplast] + 0.0170967 prot_G01731 [chloroplast] + 0.0144323 prot_P56761 [chloroplast] + 0.00342562 prot_P56779 [chloroplast] + 0.00150243 prot_P56781 [chloroplast] + 0.0025454 prot_P56782 [chloroplast] + 0.00239724 prot_P56790 [chloroplast] + 0.00163125 prot_P60129 [chloroplast] + 0.00139477 prot_P61839 [chloroplast] + 0.00161446 prot_P62095 [chloroplast] + 0.00152104 prot_P62100 [chloroplast] + 0.00138054 prot_P62109 [chloroplast] + 0.00172321 prot_P62113 [chloroplast] -> O2, oxygen [chloroplast] + 4 H+, proton [thylakoidLumen] + 2 Plastoquinol-9 [chloroplast]
   Genes: ATTanz_1_CG10190 and ATTanz_1_CG10500 and ATTanz_1_CG11260 and ATTanz_1_CG11450 and ATTanz_1_1G15490 and ATTanz_1_1G42390 and ATTanz_1_1G59910 and ATTanz_1_1G70640 and ATTanz_1_2G14190 and ATTanz_1_2G29960 and ATTanz_1_3G30260 and ATTanz_1_3G46540 and ATTanz_1_4G14150 and AtCg00070 and AtCg00080 and AtCg00220 and AtCg00270 and AtCg00300 and AtCg00550 and AtCg00560 and AtCg00570 and AtCg00580 and AtCg00690 and AtCg00700
   KEGG R09503; MetaNetX MNXR112923

4473. photosystem II, EC 1.10.3.9
   2 H2O, water [chloroplast] + 4 H+, proton [chloroplast] + 4 Photon [chloroplast] + 2 Plastoquinone-9 [chloroplast] + 0.00847227 prot_G00024 [chloroplast] + 0.00585607 prot_G00137 [chloroplast] + 0.00852701 prot_G00232 [chloroplast] + 0.0043989 prot_G00284 [chloroplast] + 0.00411388 prot_G00503 [chloroplast] + 0.00354605 prot_G00579 [chloroplast] + 0.0105973 prot_G00800 [chloroplast] + 0.00334461 prot_G00816 [chloroplast] + 0.00747528 prot_G01199 [chloroplast] + 0.0266649 prot_G01619 [chloroplast] + 0.0170967 prot_G01673 [chloroplast] + 0.0118793 prot_G01706 [chloroplast] + 0.0033811 prot_G01722 [chloroplast] + 0.0144323 prot_P56761 [chloroplast] + 0.00342562 prot_P56779 [chloroplast] + 0.00150243 prot_P56781 [chloroplast] + 0.0025454 prot_P56782 [chloroplast] + 0.00239724 prot_P56790 [chloroplast] + 0.00163125 prot_P60129 [chloroplast] + 0.00139477 prot_P61839 [chloroplast] + 0.00161446 prot_P62095 [chloroplast] + 0.00152104 prot_P62100 [chloroplast] + 0.00138054 prot_P62109 [chloroplast] + 0.00172321 prot_P62113 [chloroplast] -> O2, oxygen [chloroplast] + 4 H+, proton [thylakoidLumen] + 2 Plastoquinol-9 [chloroplast]
   Genes: ATTanz_1_CG10190 and ATTanz_1_CG10500 and ATTanz_1_CG11250 and ATTanz_1_CG11460 and ATTanz_1_1G15490 and ATTanz_1_1G42390 and ATTanz_1_1G59910 and ATTanz_1_1G70640 and ATTanz_1_2G14190 and ATTanz_1_2G29960 and ATTanz_1_3G30260 and ATTanz_1_3G46540 and ATTanz_1_4G14150 and AtCg00070 and AtCg00080 and AtCg00220 and AtCg00270 and AtCg00300 and AtCg00550 and AtCg00560 and AtCg00570 and AtCg00580 and AtCg00690 and AtCg00700
   KEGG R09503; MetaNetX MNXR112923

4474. photosystem II, EC 1.10.3.9
   2 H2O, water [chloroplast] + 4 H+, proton [chloroplast] + 4 Photon [chloroplast] + 2 Plastoquinone-9 [chloroplast] + 0.00847227 prot_G00024 [chloroplast] + 0.00585607 prot_G00137 [chloroplast] + 0.00852701 prot_G00232 [chloroplast] + 0.0043989 prot_G00284 [chloroplast] + 0.00411388 prot_G00503 [chloroplast] + 0.00354605 prot_G00579 [chloroplast] + 0.0105973 prot_G00800 [chloroplast] + 0.00334461 prot_G00816 [chloroplast] + 0.00747528 prot_G01199 [chloroplast] + 0.0170967 prot_G01673 [chloroplast] + 0.0033811 prot_G01684 [chloroplast] + 0.0266649 prot_G01698 [chloroplast] + 0.0118793 prot_G01726 [chloroplast] + 0.0144323 prot_P56761 [chloroplast] + 0.00342562 prot_P56779 [chloroplast] + 0.00150243 prot_P56781 [chloroplast] + 0.0025454 prot_P56782 [chloroplast] + 0.00239724 prot_P56790 [chloroplast] + 0.00163125 prot_P60129 [chloroplast] + 0.00139477 prot_P61839 [chloroplast] + 0.00161446 prot_P62095 [chloroplast] + 0.00152104 prot_P62100 [chloroplast] + 0.00138054 prot_P62109 [chloroplast] + 0.00172321 prot_P62113 [chloroplast] -> O2, oxygen [chloroplast] + 4 H+, proton [thylakoidLumen] + 2 Plastoquinol-9 [chloroplast]
   Genes: ATTanz_1_CG10040 and ATTanz_1_CG10540 and ATTanz_1_CG11250 and ATTanz_1_CG11570 and ATTanz_1_1G15490 and ATTanz_1_1G42390 and ATTanz_1_1G59910 and ATTanz_1_1G70640 and ATTanz_1_2G14190 and ATTanz_1_2G29960 and ATTanz_1_3G30260 and ATTanz_1_3G46540 and ATTanz_1_4G14150 and AtCg00070 and AtCg00080 and AtCg00220 and AtCg00270 and AtCg00300 and AtCg00550 and AtCg00560 and AtCg00570 and AtCg00580 and AtCg00690 and AtCg00700
   KEGG R09503; MetaNetX MNXR112923

4475. photosystem II, EC 1.10.3.9
   2 H2O, water [chloroplast] + 4 H+, proton [chloroplast] + 4 Photon [chloroplast] + 2 Plastoquinone-9 [chloroplast] + 0.00847227 prot_G00024 [chloroplast] + 0.00585607 prot_G00137 [chloroplast] + 0.00852701 prot_G00232 [chloroplast] + 0.0043989 prot_G00284 [chloroplast] + 0.00411388 prot_G00503 [chloroplast] + 0.00354605 prot_G00579 [chloroplast] + 0.0105973 prot_G00800 [chloroplast] + 0.00334461 prot_G00816 [chloroplast] + 0.00747528 prot_G01199 [chloroplast] + 0.0106965 prot_G01588 [chloroplast] + 0.0033811 prot_G01636 [chloroplast] + 0.0266649 prot_G01698 [chloroplast] + 0.0170967 prot_G01731 [chloroplast] + 0.0144323 prot_P56761 [chloroplast] + 0.00342562 prot_P56779 [chloroplast] + 0.00150243 prot_P56781 [chloroplast] + 0.0025454 prot_P56782 [chloroplast] + 0.00239724 prot_P56790 [chloroplast] + 0.00163125 prot_P60129 [chloroplast] + 0.00139477 prot_P61839 [chloroplast] + 0.00161446 prot_P62095 [chloroplast] + 0.00152104 prot_P62100 [chloroplast] + 0.00138054 prot_P62109 [chloroplast] + 0.00172321 prot_P62113 [chloroplast] -> O2, oxygen [chloroplast] + 4 H+, proton [thylakoidLumen] + 2 Plastoquinol-9 [chloroplast]
   Genes: ATTanz_1_CG10360 and ATTanz_1_CG10540 and ATTanz_1_CG11040 and ATTanz_1_CG11450 and ATTanz_1_1G15490 and ATTanz_1_1G42390 and ATTanz_1_1G59910 and ATTanz_1_1G70640 and ATTanz_1_2G14190 and ATTanz_1_2G29960 and ATTanz_1_3G30260 and ATTanz_1_3G46540 and ATTanz_1_4G14150 and AtCg00070 and AtCg00080 and AtCg00220 and AtCg00270 and AtCg00300 and AtCg00550 and AtCg00560 and AtCg00570 and AtCg00580 and AtCg00690 and AtCg00700
   KEGG R09503; MetaNetX MNXR112923

4476. photosystem II, EC 1.10.3.9
   2 H2O, water [chloroplast] + 4 H+, proton [chloroplast] + 4 Photon [chloroplast] + 2 Plastoquinone-9 [chloroplast] + 0.00847227 prot_G00024 [chloroplast] + 0.00585607 prot_G00137 [chloroplast] + 0.00852701 prot_G00232 [chloroplast] + 0.0043989 prot_G00284 [chloroplast] + 0.00411388 prot_G00503 [chloroplast] + 0.00354605 prot_G00579 [chloroplast] + 0.0105973 prot_G00800 [chloroplast] + 0.00334461 prot_G00816 [chloroplast] + 0.00747528 prot_G01199 [chloroplast] + 0.0106965 prot_G01588 [chloroplast] + 0.0170967 prot_G01601 [chloroplast] + 0.0266649 prot_G01698 [chloroplast] + 0.0033811 prot_G01722 [chloroplast] + 0.0144323 prot_P56761 [chloroplast] + 0.00342562 prot_P56779 [chloroplast] + 0.00150243 prot_P56781 [chloroplast] + 0.0025454 prot_P56782 [chloroplast] + 0.00239724 prot_P56790 [chloroplast] + 0.00163125 prot_P60129 [chloroplast] + 0.00139477 prot_P61839 [chloroplast] + 0.00161446 prot_P62095 [chloroplast] + 0.00152104 prot_P62100 [chloroplast] + 0.00138054 prot_P62109 [chloroplast] + 0.00172321 prot_P62113 [chloroplast] -> O2, oxygen [chloroplast] + 4 H+, proton [thylakoidLumen] + 2 Plastoquinol-9 [chloroplast]
   Genes: ATTanz_1_CG10360 and ATTanz_1_CG10540 and ATTanz_1_CG11030 and ATTanz_1_CG11460 and ATTanz_1_1G15490 and ATTanz_1_1G42390 and ATTanz_1_1G59910 and ATTanz_1_1G70640 and ATTanz_1_2G14190 and ATTanz_1_2G29960 and ATTanz_1_3G30260 and ATTanz_1_3G46540 and ATTanz_1_4G14150 and AtCg00070 and AtCg00080 and AtCg00220 and AtCg00270 and AtCg00300 and AtCg00550 and AtCg00560 and AtCg00570 and AtCg00580 and AtCg00690 and AtCg00700
   KEGG R09503; MetaNetX MNXR112923

4477. photosystem II, EC 1.10.3.9
   2 H2O, water [chloroplast] + 4 H+, proton [chloroplast] + 4 Photon [chloroplast] + 2 Plastoquinone-9 [chloroplast] + 0.00847227 prot_G00024 [chloroplast] + 0.00585607 prot_G00137 [chloroplast] + 0.00852701 prot_G00232 [chloroplast] + 0.0043989 prot_G00284 [chloroplast] + 0.00411388 prot_G00503 [chloroplast] + 0.00354605 prot_G00579 [chloroplast] + 0.0105973 prot_G00800 [chloroplast] + 0.00334461 prot_G00816 [chloroplast] + 0.00747528 prot_G01199 [chloroplast] + 0.0106965 prot_G01588 [chloroplast] + 0.0170967 prot_G01601 [chloroplast] + 0.0033811 prot_G01684 [chloroplast] + 0.014829 prot_G01779 [chloroplast] + 0.0144323 prot_P56761 [chloroplast] + 0.00342562 prot_P56779 [chloroplast] + 0.00150243 prot_P56781 [chloroplast] + 0.0025454 prot_P56782 [chloroplast] + 0.00239724 prot_P56790 [chloroplast] + 0.00163125 prot_P60129 [chloroplast] + 0.00139477 prot_P61839 [chloroplast] + 0.00161446 prot_P62095 [chloroplast] + 0.00152104 prot_P62100 [chloroplast] + 0.00138054 prot_P62109 [chloroplast] + 0.00172321 prot_P62113 [chloroplast] -> O2, oxygen [chloroplast] + 4 H+, proton [thylakoidLumen] + 2 Plastoquinol-9 [chloroplast]
   Genes: ATTanz_1_CG10360 and ATTanz_1_CG10430 and ATTanz_1_CG11030 and ATTanz_1_CG11570 and ATTanz_1_1G15490 and ATTanz_1_1G42390 and ATTanz_1_1G59910 and ATTanz_1_1G70640 and ATTanz_1_2G14190 and ATTanz_1_2G29960 and ATTanz_1_3G30260 and ATTanz_1_3G46540 and ATTanz_1_4G14150 and AtCg00070 and AtCg00080 and AtCg00220 and AtCg00270 and AtCg00300 and AtCg00550 and AtCg00560 and AtCg00570 and AtCg00580 and AtCg00690 and AtCg00700
   KEGG R09503; MetaNetX MNXR112923

4478. photosystem II, EC 1.10.3.9
   2 H2O, water [chloroplast] + 4 H+, proton [chloroplast] + 4 Photon [chloroplast] + 2 Plastoquinone-9 [chloroplast] + 0.00847227 prot_G00024 [chloroplast] + 0.00585607 prot_G00137 [chloroplast] + 0.00852701 prot_G00232 [chloroplast] + 0.0043989 prot_G00284 [chloroplast] + 0.00411388 prot_G00503 [chloroplast] + 0.00354605 prot_G00579 [chloroplast] + 0.0105973 prot_G00800 [chloroplast] + 0.00334461 prot_G00816 [chloroplast] + 0.00747528 prot_G01199 [chloroplast] + 0.0118793 prot_G01589 [chloroplast] + 0.0170967 prot_G01639 [chloroplast] + 0.0033811 prot_G01684 [chloroplast] + 0.0266649 prot_G01696 [chloroplast] + 0.0144323 prot_P56761 [chloroplast] + 0.00342562 prot_P56779 [chloroplast] + 0.00150243 prot_P56781 [chloroplast] + 0.0025454 prot_P56782 [chloroplast] + 0.00239724 prot_P56790 [chloroplast] + 0.00163125 prot_P60129 [chloroplast] + 0.00139477 prot_P61839 [chloroplast] + 0.00161446 prot_P62095 [chloroplast] + 0.00152104 prot_P62100 [chloroplast] + 0.00138054 prot_P62109 [chloroplast] + 0.00172321 prot_P62113 [chloroplast] -> O2, oxygen [chloroplast] + 4 H+, proton [thylakoidLumen] + 2 Plastoquinol-9 [chloroplast]
   Genes: ATTanz_1_CG10300 and ATTanz_1_CG10590 and ATTanz_1_CG10930 and ATTanz_1_CG11570 and ATTanz_1_1G15490 and ATTanz_1_1G42390 and ATTanz_1_1G59910 and ATTanz_1_1G70640 and ATTanz_1_2G14190 and ATTanz_1_2G29960 and ATTanz_1_3G30260 and ATTanz_1_3G46540 and ATTanz_1_4G14150 and AtCg00070 and AtCg00080 and AtCg00220 and AtCg00270 and AtCg00300 and AtCg00550 and AtCg00560 and AtCg00570 and AtCg00580 and AtCg00690 and AtCg00700
   KEGG R09503; MetaNetX MNXR112923

4479. photosystem II, EC 1.10.3.9
   2 H2O, water [chloroplast] + 4 H+, proton [chloroplast] + 4 Photon [chloroplast] + 2 Plastoquinone-9 [chloroplast] + 0.00847227 prot_G00024 [chloroplast] + 0.00585607 prot_G00137 [chloroplast] + 0.00852701 prot_G00232 [chloroplast] + 0.0043989 prot_G00284 [chloroplast] + 0.00411388 prot_G00503 [chloroplast] + 0.00354605 prot_G00579 [chloroplast] + 0.00334461 prot_G00816 [chloroplast] + 0.00721216 prot_G01079 [chloroplast] + 0.0106338 prot_G01365 [chloroplast] + 0.0118793 prot_G01589 [chloroplast] + 0.0170967 prot_G01601 [chloroplast] + 0.0266649 prot_G01619 [chloroplast] + 0.0033811 prot_G01684 [chloroplast] + 0.0144323 prot_P56761 [chloroplast] + 0.00342562 prot_P56779 [chloroplast] + 0.00150243 prot_P56781 [chloroplast] + 0.0025454 prot_P56782 [chloroplast] + 0.00239724 prot_P56790 [chloroplast] + 0.00163125 prot_P60129 [chloroplast] + 0.00139477 prot_P61839 [chloroplast] + 0.00161446 prot_P62095 [chloroplast] + 0.00152104 prot_P62100 [chloroplast] + 0.00138054 prot_P62109 [chloroplast] + 0.00172321 prot_P62113 [chloroplast] -> O2, oxygen [chloroplast] + 4 H+, proton [thylakoidLumen] + 2 Plastoquinol-9 [chloroplast]
   Genes: ATTanz_1_CG10300 and ATTanz_1_CG10500 and ATTanz_1_CG11030 and ATTanz_1_CG11570 and ATTanz_1_1G15490 and ATTanz_1_1G42390 and ATTanz_1_1G59910 and ATTanz_1_1G70640 and ATTanz_1_2G14190 and ATTanz_1_2G29960 and ATTanz_1_3G30260 and ATTanz_1_4G28350 and ATTanz_1_5G66040 and AtCg00070 and AtCg00080 and AtCg00220 and AtCg00270 and AtCg00300 and AtCg00550 and AtCg00560 and AtCg00570 and AtCg00580 and AtCg00690 and AtCg00700
   KEGG R09503; MetaNetX MNXR112923

Subsystem: Lightreactions